Aminobenzoate degradation in Streptococcus intermedius
Subsystem of 1338.85 (emmamglass/Bacterial_Pathogens_GENRE_Database), a genome-scale metabolic model of Streptococcus intermedius. It holds 6 reactions and 9 genes.
The model file names no subsystems; reactions are grouped by the subsystem or pathway that their identifiers have in BiGG, VMH, KEGG or MetaCyc, so a group may be only a fragment of its pathway.
The model names genes by KEGG entries, such as bhm:D558_0941. These are probably homologs, not this organism's own genes.

reaction | equation | compartment | EC | gene rule | PMID
rxn06609_c: rxn06609 | (S)-4-Hydroxymandelate + A <=> 4-Hydroxybenzoylformate + AH2 | cytosol | 1.1.99.31 | bhm:D558_0941 | -
rxn07479_c: (S)-2-Hydroxy-2-Phenylacetate:Acceptor 2-Oxidoreductase | FMN + (S)-Mandelate <=> FMNH2 + Benzoylformate | cytosol | 1.1.99.31 | bhm:D558_0941 | -
rxn27618_c: 4-Nitrophenylphosphatase | 4-Nitrophenyl phosphate + H2O <=> PNP + Phosphate | cytosol | 3.1.3.1, 3.1.3.2, 3.1.3.41 | siu:SII_0894 or brs:S23_45840 | -
rxn01034_c: Benzoyl phosphate phosphohydrolase | Benzoyl phosphate + H2O => Benzoate + Phosphate + H+ | cytosol | 3.6.1.7 | sib:SIR_0367 | -
rxn03869_c: Acylamide aminohydrolase | Benzamide + H2O => NH3 + Benzoate | cytosol | 3.5.1.4 | vei:Veis_0353 or lagg:B0E33_10030 or fbt:D770_25305 | -
rxn03969_c: vanillin:NAD oxidoreductase | Vanillin + H2O + NAD <=> Vanillate + NADH + 2 H+ | cytosol | 1.2.1.67 | phr:C6569_00880 or pstg:E8M01_18255 | -

Genes: bhm:D558_0941, siu:SII_0894, brs:S23_45840, sib:SIR_0367, vei:Veis_0353, lagg:B0E33_10030, fbt:D770_25305, phr:C6569_00880, pstg:E8M01_18255